Porphyrin and chlorophyll metabolism in an organism or community that the file does not name
Subsystem of Automatically generated from KEGG database (eljungqvist/eciGEL), a genome-scale metabolic model of an organism or community that the file does not name. It holds 73 reactions and 29 genes.

- 2 H2O + 4 Fe3+ + 0.0447012 prot_AKU27449.1 → Oxygen + 4 H+ + 4 Fe2+ in the cytosol. Fe(II):oxygen oxidoreductase; (EC 1.16.3.1), encoded by IB49_14805. Included by getKEGGModelForOrganism (using HMMs)
- Protoporphyrin + Fe2+ + 0.00237413 prot_AKU27259.1 → Heme + 2 H+ in the cytosol. protoheme ferro-lyase (protoporphyrin-forming) (EC 4.99.1.1), encoded by IB49_13585. Included by getKEGGModelForOrganism (using HMMs)
- Heme + 2 H+ + 0.000893992 prot_AKU27259.1 → Protoporphyrin + Fe2+ in the cytosol. protoheme ferro-lyase (protoporphyrin-forming) (reversible) (EC 4.99.1.1), encoded by IB49_13585. Included by getKEGGModelForOrganism (using HMMs)
- 3 Hydrogen peroxide + Protoporphyrin + 14.9669 prot_AKU27260.1 → 3 Oxygen + Protoporphyrinogen IX in the cytosol. protoporphyrinogen-IX:oxygen oxidoreductase (reversible) (EC 1.3.3.4), encoded by IB49_13590. Included by getKEGGModelForOrganism (using HMMs)
- 3 Oxygen + Protoporphyrinogen IX + 68.6825 prot_AKU27260.1 → 3 Hydrogen peroxide + Protoporphyrin in the cytosol. protoporphyrinogen-IX:oxygen oxidoreductase (EC 1.3.3.4), encoded by IB49_13590. Included by getKEGGModelForOrganism (using HMMs)
- Sirohydrochlorin + Fe2+ + 0.0623453 prot_AKU27117.1 → 2 H+ + Siroheme in the cytosol. S-Adenosyl-L-methionine:uroporphyrin-III C-methyltransferase (reversible) (EC 4.99.1.4), encoded by IB49_12590. Included by getKEGGModelForOrganism (using HMMs)
- 2 H+ + Siroheme + 0.0400861 prot_AKU27117.1 → Sirohydrochlorin + Fe2+ in the cytosol. S-Adenosyl-L-methionine:uroporphyrin-III C-methyltransferase (EC 4.99.1.4), encoded by IB49_12590. Included by getKEGGModelForOrganism (using HMMs)
- Sirohydrochlorin + Fe2+ + 8.22418 prot_AKU25315.1 → 2 H+ + Siroheme in the cytosol. S-Adenosyl-L-methionine:uroporphyrin-III C-methyltransferase (reversible) (EC 4.99.1.4), encoded by IB49_01030. Included by getKEGGModelForOrganism (using HMMs)
- 2 H+ + Siroheme + 0.626527 prot_AKU25315.1 → Sirohydrochlorin + Fe2+ in the cytosol. S-Adenosyl-L-methionine:uroporphyrin-III C-methyltransferase (EC 4.99.1.4), encoded by IB49_01030. Included by getKEGGModelForOrganism (using HMMs)
- Sirohydrochlorin + Fe2+ + 20.8242 prot_AKU27116.1 → 2 H+ + Siroheme in the cytosol. S-Adenosyl-L-methionine:uroporphyrin-III C-methyltransferase (reversible) (EC 4.99.1.4), encoded by IB49_12585. Included by getKEGGModelForOrganism (using HMMs)
- 2 H+ + Siroheme + 0.000402605 prot_AKU27116.1 → Sirohydrochlorin + Fe2+ in the cytosol. S-Adenosyl-L-methionine:uroporphyrin-III C-methyltransferase (EC 4.99.1.4), encoded by IB49_12585. Included by getKEGGModelForOrganism (using HMMs)
- NADH + 2 H+ + Sirohydrochlorin + 0.276186 prot_AKU27117.1 → NAD+ + Precorrin 2 in the cytosol. S-Adenosyl-L-methionine:uroporphyrin-III C-methyltransferase (reversible) (EC 1.3.1.76), encoded by IB49_12590. Included by getKEGGModelForOrganism (using HMMs)
- 2 S-Adenosyl-L-homocysteine + H+ + Precorrin 2 + 5.83332 prot_AKU27117.1 → 2 S-Adenosyl-L-methionine + Uroporphyrinogen III in the cytosol. S-adenosyl-L-methionine:uroporphyrin-III C-methyltransferase (reversible) (EC 2.1.1.107), encoded by IB49_12590. Included by getKEGGModelForOrganism (using HMMs)
- 2 S-Adenosyl-L-methionine + Uroporphyrinogen III + 0.670385 prot_AKU27117.1 → 2 S-Adenosyl-L-homocysteine + H+ + Precorrin 2 in the cytosol. S-adenosyl-L-methionine:uroporphyrin-III C-methyltransferase (EC 2.1.1.107), encoded by IB49_12590. Included by getKEGGModelForOrganism (using HMMs)
- 2 S-Adenosyl-L-homocysteine + H+ + Precorrin 2 + 0.0234344 prot_AKU25307.1 → 2 S-Adenosyl-L-methionine + Uroporphyrinogen III in the cytosol. S-adenosyl-L-methionine:uroporphyrin-III C-methyltransferase (reversible) (EC 2.1.1.107), encoded by IB49_00975. Included by getKEGGModelForOrganism (using HMMs)
- 2 S-Adenosyl-L-methionine + Uroporphyrinogen III + 5.75294 prot_AKU25307.1 → 2 S-Adenosyl-L-homocysteine + H+ + Precorrin 2 in the cytosol. S-adenosyl-L-methionine:uroporphyrin-III C-methyltransferase (EC 2.1.1.107), encoded by IB49_00975. Included by getKEGGModelForOrganism (using HMMs)
- S-Adenosyl-L-homocysteine + H+ + Precorrin 3A + 0.0023789 prot_AKU25311.1 → S-Adenosyl-L-methionine + Precorrin 2 in the cytosol. S-adenosyl-L-methionine:precorrin-4 C20-methyltransferase (reversible) (EC 2.1.1.130), encoded by IB49_01005. Included by getKEGGModelForOrganism (using HMMs)
- S-Adenosyl-L-methionine + Precorrin 2 + 0.112238 prot_AKU25311.1 → S-Adenosyl-L-homocysteine + H+ + Precorrin 3A in the cytosol. S-adenosyl-L-methionine:precorrin-4 C20-methyltransferase (EC 2.1.1.130), encoded by IB49_01005. Included by getKEGGModelForOrganism (using HMMs)
- S-Adenosyl-L-homocysteine + H+ + Precorrin 5 + 0.610968 prot_AKU27117.1 → S-Adenosyl-L-methionine + Precorrin 4 in the cytosol. S-adenosyl-L-methionine:precorrin-4 C11 methyltransferase (reversible) (EC 2.1.1.133), encoded by IB49_12590. Included by getKEGGModelForOrganism (using HMMs)
- 2 S-Adenosyl-L-methionine + Precorrin 6Y + 7.46069 prot_AKU25312.1 → CO2 + 2 S-Adenosyl-L-homocysteine + H+ + Precorrin 8X in the cytosol. S-Adenosyl-L-methionine:1-precorrin-6Y C5,15-methyltransferase (C-12-decarboxylating) (EC 2.1.1.132), encoded by IB49_01010. Included by getKEGGModelForOrganism (using HMMs)
- S-Adenosyl-L-homocysteine + H+ + Cobalt-factor III + 0.0195334 prot_AKU25311.1 → S-Adenosyl-L-methionine + Cobalt-sirohydrochlorin in the cytosol. S-adenosyl-L-methionine:cobalt-factor-II C20-methyltransferase (reversible) (EC 2.1.1.151), encoded by IB49_01005. Included by getKEGGModelForOrganism (using HMMs)
- S-Adenosyl-L-methionine + Precorrin 4 + 0.219218 prot_AKU27117.1 → S-Adenosyl-L-homocysteine + H+ + Precorrin 5 in the cytosol. S-adenosyl-L-methionine:precorrin-4 C11 methyltransferase (EC 2.1.1.133), encoded by IB49_12590. Included by getKEGGModelForOrganism (using HMMs)
- S-Adenosyl-L-homocysteine + Cobalt-precorrin 6 + 5.18557 prot_AKU25313.1 → S-Adenosyl-L-methionine + Cobalt-precorrin 5B in the cytosol. S-adenosyl-L-methionine:cobalt-precorrin-5B (C1)-methyltransferase (reversible) (EC 2.1.1.195), encoded by IB49_01015. Included by getKEGGModelForOrganism (using HMMs)
- S-Adenosyl-L-methionine + Cobalt-sirohydrochlorin + 0.9301 prot_AKU25311.1 → S-Adenosyl-L-homocysteine + H+ + Cobalt-factor III in the cytosol. S-adenosyl-L-methionine:cobalt-factor-II C20-methyltransferase (EC 2.1.1.151), encoded by IB49_01005. Included by getKEGGModelForOrganism (using HMMs)
- H2O + S-Adenosyl-L-methionine + Magnesium protoporphyrin monomethyl ester + 7.41958 prot_AKU27478.1 → L-Methionine + H+ + 5'-Deoxyadenosine + 13(1)-Hydroxy-magnesium-protoporphyrin IX 13-monomethyl ester in the cytosol. magnesium-protoporphyrin-IX 13-monomethyl ester,S-adenosyl-L-methionine:H2O oxidoreductase (hydroxylating) (EC 1.21.98.3), encoded by IB49_14990. Included by getKEGGModelForOrganism (using HMMs)
- L-Methionine + H+ + 5'-Deoxyadenosine + 13(1)-Hydroxy-magnesium-protoporphyrin IX 13-monomethyl ester + 5.29736 prot_AKU27478.1 → H2O + S-Adenosyl-L-methionine + Magnesium protoporphyrin monomethyl ester in the cytosol. magnesium-protoporphyrin-IX 13-monomethyl ester,S-adenosyl-L-methionine:H2O oxidoreductase (hydroxylating) (reversible) (EC 1.21.98.3), encoded by IB49_14990. Included by getKEGGModelForOrganism (using HMMs)
- S-Adenosyl-L-methionine + 13(1)-Hydroxy-magnesium-protoporphyrin IX 13-monomethyl ester + 5.12186 prot_AKU27478.1 → L-Methionine + 3 H+ + 5'-Deoxyadenosine + 13(1)-Oxo-magnesium-protoporphyrin IX 13-monomethyl ester in the cytosol. magnesium-protoporphyrin-IX 13-monomethyl ester,S-adenosyl-L-methionine:H2O oxidoreductase (hydroxylating) (EC 1.21.98.3), encoded by IB49_14990. Included by getKEGGModelForOrganism (using HMMs)
- L-Methionine + 3 H+ + 5'-Deoxyadenosine + 13(1)-Oxo-magnesium-protoporphyrin IX 13-monomethyl ester + 1.89393 prot_AKU27478.1 → S-Adenosyl-L-methionine + 13(1)-Hydroxy-magnesium-protoporphyrin IX 13-monomethyl ester in the cytosol. magnesium-protoporphyrin-IX 13-monomethyl ester,S-adenosyl-L-methionine:H2O oxidoreductase (hydroxylating) (reversible) (EC 1.21.98.3), encoded by IB49_14990. Included by getKEGGModelForOrganism (using HMMs)
- S-Adenosyl-L-methionine + 13(1)-Oxo-magnesium-protoporphyrin IX 13-monomethyl ester + 25.8824 prot_AKU27478.1 → L-Methionine + 2 H+ + 5'-Deoxyadenosine + Divinylprotochlorophyllide in the cytosol. magnesium-protoporphyrin-IX 13-monomethyl ester,S-adenosyl-L-methionine:H2O oxidoreductase (hydroxylating) (EC 1.21.98.3), encoded by IB49_14990. Included by getKEGGModelForOrganism (using HMMs)
- L-Methionine + 2 H+ + 5'-Deoxyadenosine + Divinylprotochlorophyllide + 339.584 prot_AKU27478.1 → S-Adenosyl-L-methionine + 13(1)-Oxo-magnesium-protoporphyrin IX 13-monomethyl ester in the cytosol. magnesium-protoporphyrin-IX 13-monomethyl ester,S-adenosyl-L-methionine:H2O oxidoreductase (hydroxylating) (reversible) (EC 1.21.98.3), encoded by IB49_14990. Included by getKEGGModelForOrganism (using HMMs)
- 2 S-Adenosyl-L-methionine + Coproporphyrinogen III + 0.0210467 prot_AKU25812.1 → 2 CO2 + 2 L-Methionine + Protoporphyrinogen IX + 2 5'-Deoxyadenosine in the cytosol. coproporphyrinogen-III:S-adenosyl-L-methionine oxidoreductase(decarboxylating) (EC 1.3.98.3), encoded by IB49_04340. Included by getKEGGModelForOrganism (using HMMs)
- S-Adenosyl-L-methionine + Cobalt-precorrin 5B + 26.1816 prot_AKU25313.1 → S-Adenosyl-L-homocysteine + Cobalt-precorrin 6 in the cytosol. S-adenosyl-L-methionine:cobalt-precorrin-5B (C1)-methyltransferase (EC 2.1.1.195), encoded by IB49_01015. Included by getKEGGModelForOrganism (using HMMs)
- H+ + Acetaldehyde + Cobalt-precorrin 5B + 6.09749 prot_AKU25310.1 → H2O + Cobalt-precorrin 5A in the cytosol. cobalt-precorrin 5A acylhydrolase (reversible) (EC 3.7.1.12), encoded by IB49_00995. Included by getKEGGModelForOrganism (using HMMs)
- H2O + Cobalt-precorrin 5A + 0.179145 prot_AKU25310.1 → H+ + Acetaldehyde + Cobalt-precorrin 5B in the cytosol. cobalt-precorrin 5A acylhydrolase (EC 3.7.1.12), encoded by IB49_00995. Included by getKEGGModelForOrganism (using HMMs)
- H+ + Precorrin 8X + 4.58229 prot_AKU25314.1 → Hydrogenobyrinate in the cytosol. precorrin 8X 11,12-methylmutase (EC 5.4.99.61), encoded by IB49_01020. Included by getKEGGModelForOrganism (using HMMs)
- Hydrogenobyrinate + 0.7204 prot_AKU25314.1 → H+ + Precorrin 8X in the cytosol. precorrin 8X 11,12-methylmutase (reversible) (EC 5.4.99.61), encoded by IB49_01020. Included by getKEGGModelForOrganism (using HMMs)
- 2 H2O + 2 ATP + 2 L-Glutamine + Hydrogenobyrinate + 0.214555 prot_AKU25309.1 → 2 ADP + 2 Orthophosphate + 2 L-Glutamate + 2 H+ + Hydrogenobyrinate a,c diamide in the cytosol. Hydrogenobyrinate  <=> Hydrogenobyrinate a,c diamide (EC 6.3.5.9), encoded by IB49_00990. Included by getKEGGModelForOrganism (using HMMs)
- 2 ADP + 2 Orthophosphate + 2 L-Glutamate + 2 H+ + Hydrogenobyrinate a,c diamide + 14.6614 prot_AKU25309.1 → 2 H2O + 2 ATP + 2 L-Glutamine + Hydrogenobyrinate in the cytosol. (reversible) (EC 6.3.5.9), encoded by IB49_00990. Included by getKEGGModelForOrganism (using HMMs)
- 2 H2O + 2 ATP + 2 L-Glutamine + Nickel-sirohydrochlorin + 0.223852 prot_AKU25309.1 → 2 ADP + 2 Orthophosphate + 2 L-Glutamate + Nickel-sirohydrochlorin a,c-diamide in the cytosol. Ni-sirohydrochlorin:L-glutamine amido-ligase (ADP-forming) (EC 6.3.5.12), encoded by IB49_00990. Included by getKEGGModelForOrganism (using HMMs)
- 2 ADP + 2 Orthophosphate + 2 L-Glutamate + Nickel-sirohydrochlorin a,c-diamide + 15.5582 prot_AKU25309.1 → 2 H2O + 2 ATP + 2 L-Glutamine + Nickel-sirohydrochlorin in the cytosol. Ni-sirohydrochlorin:L-glutamine amido-ligase (ADP-forming) (reversible) (EC 6.3.5.12), encoded by IB49_00990. Included by getKEGGModelForOrganism (using HMMs)
- NAD+ + Precorrin 2 + 2.86569e-05 prot_AKU27117.1 → NADH + 2 H+ + Sirohydrochlorin in the cytosol. S-Adenosyl-L-methionine:uroporphyrin-III C-methyltransferase (EC 1.3.1.76), encoded by IB49_12590. Included by getKEGGModelForOrganism (using HMMs)
- H2O + Uroporphyrinogen III + 22.6507 prot_AKU25946.1 → Hydroxymethylbilane in the cytosol. Hydroxymethylbilane hydro-lyase(cyclizing) (reversible) (EC 4.2.1.75), encoded by IB49_05100. Included by getKEGGModelForOrganism (using HMMs)
- Hydroxymethylbilane + 0.345922 prot_AKU25946.1 → H2O + Uroporphyrinogen III in the cytosol. Hydroxymethylbilane hydro-lyase(cyclizing) (EC 4.2.1.75), encoded by IB49_05100. Included by getKEGGModelForOrganism (using HMMs)
- H2O + Uroporphyrinogen III + 0.0488079 prot_AKU27117.1 → Hydroxymethylbilane in the cytosol. Hydroxymethylbilane hydro-lyase(cyclizing) (reversible) (EC 4.2.1.75), encoded by IB49_12590. Included by getKEGGModelForOrganism (using HMMs)
- Hydroxymethylbilane + 0.0816041 prot_AKU27117.1 → H2O + Uroporphyrinogen III in the cytosol. Hydroxymethylbilane hydro-lyase(cyclizing) (EC 4.2.1.75), encoded by IB49_12590. Included by getKEGGModelForOrganism (using HMMs)
- H2O + Uroporphyrinogen III + 0.0171194 prot_AKU25339.1 → Hydroxymethylbilane in the cytosol. Hydroxymethylbilane hydro-lyase(cyclizing) (reversible) (EC 4.2.1.75), encoded by IB49_01175. Included by getKEGGModelForOrganism (using HMMs)
- Hydroxymethylbilane + 1.00792 prot_AKU25339.1 → H2O + Uroporphyrinogen III in the cytosol. Hydroxymethylbilane hydro-lyase(cyclizing) (EC 4.2.1.75), encoded by IB49_01175. Included by getKEGGModelForOrganism (using HMMs)
- 4 H+ + Uroporphyrinogen III + 4.345 prot_AKU27258.1 → 4 CO2 + Coproporphyrinogen III in the cytosol. Uroporphyrinogen-III carboxy-lyase (EC 4.1.1.37), encoded by IB49_13580. Included by getKEGGModelForOrganism (using HMMs)
- 3 Oxygen + Coproporphyrinogen III + 1.84274 prot_AKU27260.1 → 3 Hydrogen peroxide + Coproporphyrin III in the cytosol. coproporphyrinogen-III:oxygen oxidoreductase (coproporphyrin-forming) (EC 1.3.3.15), encoded by IB49_13590. Included by getKEGGModelForOrganism (using HMMs)
- 3 Hydrogen peroxide + Coproporphyrin III + 245.274 prot_AKU27260.1 → 3 Oxygen + Coproporphyrinogen III in the cytosol. coproporphyrinogen-III:oxygen oxidoreductase (coproporphyrin-forming) (reversible) (EC 1.3.3.15), encoded by IB49_13590. Included by getKEGGModelForOrganism (using HMMs)
- Coproporphyrin III + Fe2+ + 36.4203 prot_AKU27259.1 → 2 H+ + Fe-coproporphyrin III in the cytosol. Fe-coproporphyrin-III ferro-lyase (coproporphyrin-III-forming) (reversible) (EC 4.99.1.9), encoded by IB49_13585. Included by getKEGGModelForOrganism (using HMMs)
- 2 H+ + Fe-coproporphyrin III + 0.0559699 prot_AKU27259.1 → Coproporphyrin III + Fe2+ in the cytosol. Fe-coproporphyrin-III ferro-lyase (coproporphyrin-III-forming) (EC 4.99.1.9), encoded by IB49_13585. Included by getKEGGModelForOrganism (using HMMs)
- 2 Hydrogen peroxide + 2 H+ + Fe-coproporphyrin III + 0.000487761 prot_AKU26673.1 → 4 H2O + 2 CO2 + Heme in the cytosol. R11522 (EC 1.11.1.-), encoded by IB49_09650. Included by getKEGGModelForOrganism (using HMMs)
- H2O + Heme + trans,trans-Farnesyl diphosphate + 112.834 prot_AKU27592.1 → Diphosphate + Heme O in the cytosol. (2E,6E)-farnesyl-diphosphate:protoheme IX farnesyltranstransferase (EC 2.5.1.141), encoded by IB49_15685. Included by getKEGGModelForOrganism (using HMMs)
- Diphosphate + Heme O + 0.911411 prot_AKU27592.1 → H2O + Heme + trans,trans-Farnesyl diphosphate in the cytosol. (2E,6E)-farnesyl-diphosphate:protoheme IX farnesyltranstransferase (reversible) (EC 2.5.1.141), encoded by IB49_15685. Included by getKEGGModelForOrganism (using HMMs)
- Oxygen + 2 Bilirubin + 0.999182 prot_AKU27449.1 → 2 H2O + 2 Biliverdin in the cytosol. Bilirubin:oxygen oxidoreductase (EC 1.3.3.5), encoded by IB49_14805. Included by getKEGGModelForOrganism (using HMMs)
- Nicotinate D-ribonucleotide + Dimethylbenzimidazole + 8.77169 prot_AKU25308.1 → H+ + Nicotinate + N1-(5-Phospho-alpha-D-ribosyl)-5,6-dimethylbenzimidazole in the cytosol. Nicotinate-nucleotide:dimethylbenzimidazole phospho-D-ribosyltransferase (EC 2.4.2.21), encoded by IB49_00980. Included by getKEGGModelForOrganism (using HMMs)
- 4 H+ + Uroporphyrinogen I + 1.21522 prot_AKU27258.1 → 4 CO2 + Coproporphyrinogen I in the cytosol. Uroporphyrinogen I carboxy-lyase (EC 4.1.1.37), encoded by IB49_13580. Included by getKEGGModelForOrganism (using HMMs)
- H+ + L-Threonine O-3-phosphate + 26.2274 prot_AKU25609.1 → CO2 + D-1-Aminopropan-2-ol O-phosphate in the cytosol. L-threonine-O-3-phosphate carboxy-lyase (EC 4.1.1.81), encoded by IB49_03080. Included by getKEGGModelForOrganism (using HMMs)
- 2 5-Aminolevulinate + 0.165959 prot_AKU25945.1 → 2 H2O + H+ + Porphobilinogen in the cytosol. 5-aminolevulinate hydro-lyase (adding 5-aminolevulinate and cyclizing; porphobilinogen-forming) (EC 4.2.1.24), encoded by IB49_05095. Included by getKEGGModelForOrganism (using HMMs)
- H2O + 4 Porphobilinogen + 15.841 prot_AKU25947.1 → 4 Ammonia + 4 H+ + Hydroxymethylbilane in the cytosol. porphobilinogen:(4-[2-carboxyethyl]-3-[carboxymethyl]pyrrol-2-yl)methyltransferase (hydrolysing); (EC 2.5.1.61), encoded by IB49_05105. Included by getKEGGModelForOrganism (using HMMs)
- ATP + Cob(I)alamin + 0.469417 prot_AKU25604.1 → Cobamide coenzyme + Triphosphate in the cytosol. ATP:cob(I)alamin Co-beta-adenosyltransferase (EC 2.5.1.17), encoded by IB49_03055. Included by getKEGGModelForOrganism (using HMMs)
- Cobamide coenzyme + Triphosphate + 59.5277 prot_AKU25604.1 → ATP + Cob(I)alamin in the cytosol. ATP:cob(I)alamin Co-beta-adenosyltransferase (reversible) (EC 2.5.1.17), encoded by IB49_03055. Included by getKEGGModelForOrganism (using HMMs)
- ATP + Cob(I)alamin + 0.0144669 prot_AKU25306.1 → Cobamide coenzyme + Triphosphate in the cytosol. ATP:cob(I)alamin Co-beta-adenosyltransferase (EC 2.5.1.17), encoded by IB49_00970. Included by getKEGGModelForOrganism (using HMMs)
- Cobamide coenzyme + Triphosphate + 106.048 prot_AKU25306.1 → ATP + Cob(I)alamin in the cytosol. ATP:cob(I)alamin Co-beta-adenosyltransferase (reversible) (EC 2.5.1.17), encoded by IB49_00970. Included by getKEGGModelForOrganism (using HMMs)
- H+ + GMP + Cobamide coenzyme + 0.513586 prot_AKU25607.1 → alpha-Ribazole + Adenosine-GDP-cobinamide in the cytosol. Adenosylcobalamin 5'-phosphate synthase (EC 2.7.8.26), encoded by IB49_03070. Included by getKEGGModelForOrganism (using HMMs)
- alpha-Ribazole + Adenosine-GDP-cobinamide + 0.00714226 prot_AKU25607.1 → H+ + GMP + Cobamide coenzyme in the cytosol. (reversible) (EC 2.7.8.26), encoded by IB49_03070. Included by getKEGGModelForOrganism (using HMMs)
- 5-Aminolevulinate + 0.0547151 prot_AKU25944.1 → (S)-4-Amino-5-oxopentanoate in the cytosol. (S)-4-Amino-5-oxopentanoate 4,5-aminomutase (EC 5.4.3.8), encoded by IB49_05090. Included by getKEGGModelForOrganism (using HMMs)
- (S)-4-Amino-5-oxopentanoate + 1.68466 prot_AKU25944.1 → 5-Aminolevulinate in the cytosol. (S)-4-Amino-5-oxopentanoate 4,5-aminomutase (reversible) (EC 5.4.3.8), encoded by IB49_05090. Included by getKEGGModelForOrganism (using HMMs)
- Cobalt-precorrin 8 + 0.0880334 prot_AKU25314.1 → H+ + Cobyrinate in the cytosol. precorrin-8 11,12-methylmutase (EC 5.4.99.60), encoded by IB49_01020. Included by getKEGGModelForOrganism (using HMMs)
- H+ + Cobyrinate + 0.0371353 prot_AKU25314.1 → Cobalt-precorrin 8 in the cytosol. precorrin-8 11,12-methylmutase (reversible) (EC 5.4.99.60), encoded by IB49_01020. Included by getKEGGModelForOrganism (using HMMs)
- ATP + (R)-1-Aminopropan-2-ol + Adenosyl cobyrinate hexaamide + 97.8932 prot_AKU25610.1 → ADP + Orthophosphate + Adenosyl cobinamide in the cytosol. adenosylcobyric acid:(R)-1-aminopropan-2-ol ligase (ADP-forming) (EC 6.3.1.10), encoded by IB49_03085. Included by getKEGGModelForOrganism (using HMMs)
- ADP + Orthophosphate + Adenosyl cobinamide + 4843.98 prot_AKU25610.1 → ATP + (R)-1-Aminopropan-2-ol + Adenosyl cobyrinate hexaamide in the cytosol. adenosylcobyric acid:(R)-1-aminopropan-2-ol ligase (ADP-forming) (reversible) (EC 6.3.1.10), encoded by IB49_03085. Included by getKEGGModelForOrganism (using HMMs)

Genes: IB49_05095, IB49_14805, IB49_05105, IB49_13585, IB49_03055, IB49_00970, IB49_05090, IB49_12590, IB49_01030, IB49_12585, IB49_05100, IB49_01175, IB49_00975, IB49_13580, IB49_13590, IB49_01005, IB49_00980, IB49_01010, IB49_01020, IB49_03070, IB49_00990, IB49_14990, IB49_03080, IB49_04340, IB49_03085, IB49_15685, IB49_00995, IB49_01015, IB49_09650